One subsystem of ec042 (PaulineGHG/aucomana), a genome-scale metabolic model of an organism or community that the file does not name: 8 reactions and 8 genes.

reaction | equation | compartment | EC | gene rule | PMID
acetoacetyl-[acyl-carrier protein] reductase | an acetoacetyl-[acp] + NADPH + H+ → a (3R)-3-hydroxybutanoyl-[acp] + NADP+ | cytosol | - | EC042_1163 and EC042_3753 | -
(3R)-3-hydroxybutanoyl-[acyl-carrier-protein] hydratase | a (3R)-3-hydroxybutanoyl-[acp] → H2O + a (2E)-but-2-enoyl-[acp] | cytosol | - | EC042_1039 | -
3-oxo-hexanoyl-[acyl-carrier protein] synthase | a butanoyl-[acp] + a malonyl-[acp] + H+ → a 3-oxohexanoyl-[acp] + CO2 + a soluble [acyl-carrier protein] | cytosol | - | (EC042_1161) or (EC042_3754 and EC042_3751) or (EC042_2564) or (EC042_1165 and EC042_3754 and EC042_3751) | -
3-hydroxyhexanoyl-[acyl-carrier protein] reductase | a 3-oxohexanoyl-[acp] + NADPH + H+ → a (3R)-3-hydroxyhexanoyl-[acp] + NADP+ | cytosol | - | EC042_1163 and EC042_3753 | -
(3R)-3-Hydroxybutanoyl-[acyl-carrier-protein] hydro-lyase | a (3R)-3-hydroxyhexanoyl-[acp] → a (2E)-hex-2-enoyl-[acp] + H2O | cytosol | - | EC042_1039 | -
3-oxo-octanoyl-[acyl-carrier protein] synthase | a hexanoyl-[acp] + a malonyl-[acp] + H+ → a 3-oxooctanoyl-[acp] + CO2 + a soluble [acyl-carrier protein] | cytosol | - | (EC042_2564) or (EC042_1161) or (EC042_1165 and EC042_3754 and EC042_3751) or (EC042_3754 and EC042_3751) | -
3-oxo-octanoyl-[acyl-carrier protein] reductase | a 3-oxooctanoyl-[acp] + H+ + NADPH → NADP+ + a (3R)-3-hydroxyoctanoyl-[acp] | cytosol | - | EC042_1163 and EC042_3753 | -
(3R)-3-hydroxyoctanoyl-[acyl-carrier protein] hydro-lyase (oct-2-enoyl-[acyl-carrier protein]-forming) | a (3R)-3-hydroxyoctanoyl-[acp] → a (2E)-oct-2-enoyl-[acp] + H2O | cytosol | - | EC042_1039 | -

Genes: EC042_1039, EC042_1163, EC042_3753, EC042_1161, EC042_3754, EC042_3751, EC042_2564, EC042_1165

Subsystem: octanoyl-[acyl-carrier protein] biosynthesis (mitochondria, yeast)